Pathway: Pinene, camphor and geraniol degradation - Sulfolobus sp. S-194
KEGG pathway sull00907
Organism: Sulfolobus sp. S-194 (Prokaryotes > Archaea > Thermoproteota > Sulfolobus)
Derived from the reference map by orthology, which does not show that the pathway is active here.
Only part of this genome's gene assignments is listed here.
Class: Metabolism > Metabolism of terpenoids and polyketides

[Reactions]
  (2E)-5-Methylhexa-2,4-dienoyl-CoA => 3-Hydroxy-5-methylhex-4-enoyl-CoA. (2E)-5-Methylhexa-2,4-dienoyl-CoA + H2O <=> 3-Hydroxy-5-methylhex-4-enoyl-CoA (R08093, EC 4.2.1.17). Catalysed by enoyl-CoA hydratase: EWF20_14280.
  cis-2-Methyl-5-isopropylhexa-2,5-dienoyl-CoA => 3-Hydroxy-2,6-dimethyl-5-methylene-heptanoyl-CoA. cis-2-Methyl-5-isopropylhexa-2,5-dienoyl-CoA + H2O <=> 3-Hydroxy-2,6-dimethyl-5-methylene-heptanoyl-CoA (R06411, EC 4.2.1.17). Catalysed by enoyl-CoA hydratase: EWF20_14280.
  trans-2-Methyl-5-isopropylhexa-2,5-dienoyl-CoA => 3-Hydroxy-2,6-dimethyl-5-methylene-heptanoyl-CoA. trans-2-Methyl-5-isopropylhexa-2,5-dienoyl-CoA + H2O <=> 3-Hydroxy-2,6-dimethyl-5-methylene-heptanoyl-CoA (R06412, EC 4.2.1.17). Catalysed by enoyl-CoA hydratase: EWF20_14280.
